One subsystem of Path2Models BMID000000140877, a genome-scale metabolic model of Legionella pneumophila subsp. pneumophila (strain Philadelphia 1 / ATCC 33152 / DSM 7513): 40 reactions and 28 genes.
The model assigns no subsystems; reactions are grouped by the KEGG pathway of their KEGG reaction, so a group may be only a fragment of its pathway. Arrows are two-way because the pipeline did not curate directions.

- H(+) + L-glutamine zwitterion + ADP + phosphate <-> NH4(+) + ATP + L-glutamate in the intracellular. L-Glutamate:ammonia ligase (ADP-forming) (EC 6.3.1.2), encoded by lpg1364 or lpg2252 or lpg0241. KEGG R00253.
- H2O + NAD(+) + L-glutamate <-> H(+) + NADH(2-) + NH4(+) + 2-oxoglutarate in the intracellular. L-glutamate:NAD+ oxidoreductase (deaminating) (EC 1.4.1.2, 1.4.1.3, 1.4.1.4), encoded by lpg0245 or lpg1581 or lpg0070. KEGG R00243.
- 2-oxoglutarate + N(2)-acetyl-L-ornithine zwitterion <-> 2-acetamido-5-oxopentanoate + L-glutamate in the intracellular. N2-Acetyl-L-ornithine:2-oxoglutarate aminotransferase (EC 2.6.1.11), encoded by lpg2968. KEGG R02283.
- H2O + L-glutamine zwitterion <-> NH4(+) + L-glutamate in the intracellular. L-Glutamine amidohydrolase (EC 1.4.1.13, 1.4.7.1, 3.5.1.2, 3.5.1.38, 4.3.3.6, 6.3.5.4, 6.3.5.5), encoded by lpg0241 or lpg1364 or lpg2252. KEGG R00256.
- 2 H2O + (S)-1-pyrroline-5-carboxylate + NAD(+) <-> H(+) + NADH(2-) + L-glutamate in the intracellular. (S)-1-pyrroline-5-carboxylate:NAD+ oxidoreductase (EC 1.5.1.-, 1.5.1.12), encoded by lpg1696. KEGG R00707.
- 2 H2O + (S)-1-pyrroline-5-carboxylate + NADP(+) <-> H(+) + NADPH + L-glutamate in the intracellular. (S)-1-pyrroline-5-carboxylate:NADP+ oxidoreductase (EC 1.5.1.12), encoded by lpg1696. KEGG R00708.
- 2-oxoglutarate + 4-hydroxy-L-glutamate(1-) <-> L-glutamate + D-4-hydroxy-2-oxoglutarate in the intracellular. L-erythro-4-hydroxyglutamate:2-oxoglutarate aminotransferase (EC 2.6.1.1, 2.6.1.23), encoded by lpg0070 or lpg1510. KEGG R05052.
- 4-hydroxy-L-glutamate(1-) + oxaloacetate <-> D-4-hydroxy-2-oxoglutarate + D-aspartate(1-) in the intracellular. D-Aspartate:2-oxoglutarate aminotransferase (EC 2.6.1.21), encoded by lpg1510 or lpg0070. KEGG R05053.
- pyruvate + glyoxylate <-> D-4-hydroxy-2-oxoglutarate in the intracellular. D-4-Hydroxy-2-oxoglutarate glyoxylate-lyase (EC 4.1.1.3, 4.1.2.14, 4.1.3.16), encoded by lpg0420. KEGG R00471.
- H2O + L-glutamic 5-semialdehyde zwitterion + NAD(+) <-> 2 H(+) + NADH(2-) + L-glutamate in the intracellular. L-Glutamate 5-semialdehyde:NAD+ oxidoreductase (EC 1.5.1.12), encoded by lpg1696. KEGG R00245.
- ATP + L-glutamate <-> L-gamma-glutamyl phosphate(2-) + ADP in the intracellular. ATP:L-glutamate 5-phosphotransferase (EC 2.7.2.11), encoded by lpg1610. KEGG R00239.
- H(+) + L-gamma-glutamyl phosphate(2-) + NADPH <-> L-glutamic 5-semialdehyde zwitterion + NADP(+) + phosphate in the intracellular. L-glutamate-5-semialdehyde:NADP+ 5-oxidoreductase (phosphorylating) (EC 1.2.1.41), encoded by lpg1609. KEGG R03313.
- 2 H(+) + (S)-1-pyrroline-5-carboxylate + NADPH <-> L-proline + NADP(+) in the intracellular. L-Proline:NADP+ 5-oxidoreductase (EC 1.5.1.2), encoded by lpg2015 or lpg1696. KEGG R01251.
- H(+) + H(+) + NADPH + 1-pyrroline-3-hydroxy-5-carboxylate <-> NADP(+) + trans-4-hydroxy-L-proline zwitterion in the intracellular. trans-4-Hydroxy-L-proline:NADP+ 5-oxidoreductase (EC 1.5.1.12, 1.5.1.2), encoded by lpg2015. KEGG R03293.
- H(+) + H(+) + NADH(2-) + 1-pyrroline-3-hydroxy-5-carboxylate <-> NAD(+) + trans-4-hydroxy-L-proline zwitterion in the intracellular. trans-4-Hydroxy-L-proline:NAD+ 5-oxidoreductase (EC 1.5.1.12, 1.5.1.2), encoded by lpg2015. KEGG R03291.
- H(+) + FADH2 + 1-pyrroline-3-hydroxy-5-carboxylate <-> trans-4-hydroxy-L-proline zwitterion + FAD in the intracellular. trans-4-Hydroxy-L-proline:(acceptor) oxidoreductase (EC 1.5.-.-, 1.5.1.12, 1.5.99.8), encoded by lpg2015. KEGG R03295.
- H(+) + H(+) + NADH(2-) + (S)-1-pyrroline-5-carboxylate <-> L-proline + NAD(+) in the intracellular. L-Proline:NAD+ 5-oxidoreductase (EC 1.5.1.2, 1.5.99.8), encoded by lpg2015 or lpg1696. KEGG R01248.
- 2 H2O + NAD(+) + 1-pyrroline-3-hydroxy-5-carboxylate <-> H(+) + NADH(2-) + 4-hydroxy-L-glutamate(1-) in the intracellular. L-1-Pyrroline-3-hydroxy-5-carboxylate:NAD+ oxidoreductase (EC 1.5.1.-, 1.5.1.12), encoded by lpg1696. KEGG R04444.
- 2 H2O + NADP(+) + 1-pyrroline-3-hydroxy-5-carboxylate <-> H(+) + 4-hydroxy-L-glutamate(1-) + NADPH in the intracellular. L-1-Pyrroline-3-hydroxy-5-carboxylate:NADP+ oxidoreductase (EC 1.5.1.12), encoded by lpg1696. KEGG R04445.
- H2O + L-4-hydroxyglutamate semialdehyde + NAD(+) <-> 2 H(+) + NADH(2-) + 4-hydroxy-L-glutamate(1-) in the intracellular. L-erythro-4-Hydroxyglutamate:NAD+ oxidoreductase (EC 1.5.1.12, 1.5.99.8), encoded by lpg1696. KEGG R05051.
- 2 H(+) + NADH(2-) + N-(3-carboxylatopropanoyl)-L-glutamate(3-) <-> N-succinyl-L-glutamic 5-semialdehyde(2-) + H2O + NAD(+) in the intracellular. N-succinyl-L-glutamate 5-semialdehyde:NAD+ oxidoreductase (EC 1.2.1.71), encoded by lpg1707. KEGG R05049.
- H2O + 4-ammoniobutanal + NAD(+) <-> 2 H(+) + NADH(2-) + 4-aminobutanoate in the intracellular. 4-aminobutanal:NAD+ 1-oxidoreductase (EC 1.2.1.-, 1.2.1.19, 1.2.1.3), encoded by lpg1351. KEGG R02549.
- H2O + 4-ammoniobutanal + NADP(+) <-> 2 H(+) + 4-aminobutanoate + NADPH in the intracellular. 4-Aminobutyraldehyde:NAD+ oxidoreductase (EC 1.2.1.3), encoded by lpg1351. KEGG R01986.
- 2 H(+) + NADH(2-) + 4-acetamidobutanoate <-> 4-acetamidobutanal + H2O + NAD(+) in the intracellular. N4-Acetylaminobutanal:NAD+ oxidoreductase (EC 1.2.1.3), encoded by lpg1351. KEGG R05050.
- H(+) + AH2 + (S)-1-pyrroline-5-carboxylate <-> L-proline + an oxidized electron acceptor in the intracellular. L-proline:(acceptor) oxidoreductase (EC 1.5.99.8), encoded by lpg1696 or lpg2015. KEGG R01253.
- H2O + a peptide <-> L-proline + a peptide in the intracellular. R00135 (EC 3.4.11.5), encoded by lpg1843. KEGG R00135.
- L-ornithinium(1+) <-> L-proline + NH4(+) in the intracellular. L-ornithine ammonia-lyase (cyclizing; L-proline-forming) (EC 4.3.1.12), encoded by lpg2196. KEGG R00671.
- H2O + 4-guanidiniumylbutanamide(1+) <-> 4-guanidinobutanoic acid zwitterion + NH4(+) in the intracellular. 4-Guanidinobutanamide amidohydrolase (EC 3.5.1.4), encoded by lpg2355 or lpg2852. KEGG R03180.
- H2O + agmatinium(2+) <-> N-carbamoylputrescinium(1+) + NH4(+) in the intracellular. Agmatine iminohydrolase (EC 3.5.3.12), encoded by lpg0005. KEGG R01416.
- 2 H(+) + N-carbamoylputrescinium(1+) + H2O <-> putrescine + CO(2) + NH4(+) in the intracellular. N-Carbamoylputrescine amidohydrolase (EC 3.5.1.53), encoded by lpg0007. KEGG R01152.
- H(+) + L-argininium(1+) <-> CO(2) + agmatinium(2+) in the intracellular. L-arginine carboxy-lyase (agmatine-forming) (EC 4.1.1.19), encoded by lpg0006. KEGG R00566.
- 2 H(+) + N(2)-(3-carboxylatopropionyl)-L-arginine(1-) + 2 H2O <-> N(2)-succinyl-L-ornithinate(1-) + CO(2) + 2 NH4(+) in the intracellular. N2-succinyl-L-arginine iminohydrolase (decarboxylating) (EC 2.6.1.69, 3.5.3.23), encoded by lpg1708. KEGG R04189.
- H2O + NADP(+) + L-glutamate <-> H(+) + NH4(+) + 2-oxoglutarate + NADPH in the intracellular. L-Glutamate:NADP+ oxidoreductase (deaminating) (EC 1.4.1.13, 1.4.1.2, 1.4.1.3, 1.4.1.4), encoded by lpg0070 or lpg0245 or lpg1581. KEGG R00248.
- L-ornithinium(1+) + N-acetyl-L-glutamate(2-) <-> N(2)-acetyl-L-ornithine zwitterion + L-glutamate in the intracellular. N2-Acetyl-L-ornithine:L-glutamate N-acetyltransferase (EC 2.3.1.35), encoded by lpg1164. KEGG R02282.
- H2O + N(2)-acetyl-L-ornithine zwitterion <-> L-ornithinium(1+) + acetate in the intracellular. N2-Acetyl-L-ornithine amidohydrolase (EC 3.5.1.14, 3.5.1.16), encoded by lpg1164. KEGG R00669.
- H(+) + L-citrulline zwitterion + phosphate <-> L-ornithinium(1+) + carbamoyl phosphate(2-) in the intracellular. Carbamoyl-phosphate:L-ornithine carbamoyltransferase (EC 2.1.3.3), encoded by lpg0496. KEGG R01398.
- H2O + N-acetyl-L-citrullinate <-> L-citrulline zwitterion + acetate in the intracellular. N-acetyl-L-citrulline amidohydrolase (EC 3.5.1.16, 3.5.1.-), encoded by lpg1164. KEGG R09107.
- H(+) + diphosphate(3-) + AMP + (N(omega)-L-arginino)succinate(1-) <-> L-citrulline zwitterion + ATP + L-aspartate(1-) in the intracellular. L-Citrulline:L-aspartate ligase (AMP-forming) (EC 6.3.4.5), encoded by lpg0494. KEGG R01954.
- H(+) + CoA + N(2)-(3-carboxylatopropionyl)-L-arginine(1-) <-> L-argininium(1+) + succinyl-CoA(5-) in the intracellular. succinyl-CoA:L-arginine N2-succinyltransferase (EC 2.3.1.109), encoded by lpg1706. KEGG R00832.
- L-argininium(1+) + fumarate(2-) <-> (N(omega)-L-arginino)succinate(1-) in the intracellular. 2-(Nomega-L-arginino)succinate arginine-lyase (fumarate-forming) (EC 4.3.2.1), encoded by lpg0495. KEGG R01086.

Genes: lpg0494, lpg0495, lpg0245, lpg1581, lpg0070, lpg1364, lpg2252, lpg0241, lpg1696, lpg0496, lpg2968, lpg1164, lpg2015, lpg1843, lpg1510, lpg0420, lpg2355, lpg2852, lpg0006, lpg0005, lpg0007, lpg1706, lpg1708, lpg1707, lpg1610, lpg1609, lpg1351, lpg2196

Subsystem: Arginine and proline metabolism